One subsystem of blankName (saracardoso/Metabolic_Models), a genome-scale metabolic model of Homo sapiens: 4034 reactions and 586 genes (part 19 of 20).

reaction | equation | compartment | EC | gene rule | PMID
Transport of Elaidic Carnitine by Diffusion | (9E)-octadecenoylcarnitine [cytosol] => (9E)-octadecenoylcarnitine [extracellular] | several | - | - | - Closed in the default model.
Transport of Tetradecanoyl Carnitine, Sodium Symport | Na+ [cytosol] + tetradecenoylcarnitine(5) [cytosol] => Na+ [extracellular] + tetradecenoylcarnitine(5) [extracellular] | several | 3.1.1.4 | - | - Closed in the default model.
Transport of Tetradecanoyl Carnitine | tetradecenoylcarnitine(5) [extracellular] <=> tetradecenoylcarnitine(5) [cytosol] | several | - | - | -
Transport of 12-Hydroperoxyeicosa-5, 8, 10, 14-Tetraenoate, by FATP | 12(S)-HPETE [cytosol] + ATP [cytosol] + H2O [cytosol] => 12(S)-HPETE [extracellular] + ADP [cytosol] + H+ [cytosol] + Pi [cytosol] | several | 3.1.1.4 | - | 9831619, 5555776, 23104810 Closed in the default model.
Transport of 12-Hydroperoxyeicosa-5, 8, 10, 14-Tetraenoate, by Diffusion | 12(S)-HPETE [extracellular] => 12(S)-HPETE [cytosol] | several | - | - | 17494091, 17164132, 8593700
Transport of 15(S)-HPETE, Active Transport | 15(S)-HPETE [cytosol] + ATP [cytosol] + H2O [cytosol] => ADP [cytosol] + H+ [cytosol] + Pi [cytosol] + 15(S)-HPETE [extracellular] | several | 3.1.1.4 | - | 23104810 Closed in the default model.
Transport of 15(S)-HPETE, Diffusion | 15(S)-HPETE [extracellular] => 15(S)-HPETE [cytosol] | several | - | - | 17494091, 17164132, 8593700
Transport of 5-Amino-4-Oxopentanoate, Proton Symport | 5-aminolevulinate [cytosol] + 2 H+ [cytosol] => 2 H+ [extracellular] + 5-aminolevulinate [extracellular] | several | 3.1.1.4 | - | 11752223 Closed in the default model.
5-Aminolevulinate Transport in via Proton Symport | H+ [extracellular] + 5-aminolevulinate [extracellular] => 5-aminolevulinate [cytosol] + H+ [cytosol] | several | - | - | 21749716
Transport of 11, 12-EET, FATP | 11,12-EET [cytosol] + ATP [cytosol] + H2O [cytosol] => ADP [cytosol] + H+ [cytosol] + Pi [cytosol] + 11,12-EET [extracellular] | several | - | - | 23104810 Closed in the default model.
Transport of 11, 12-EET, Diffusion | 11,12-EET [extracellular] => 11,12-EET [cytosol] | several | - | - | 17494091, 17164132, 8593700
Transport of 14, 15-EET, Active Transport | 14,15-EET [cytosol] + ATP [cytosol] + H2O [cytosol] => ADP [cytosol] + H+ [cytosol] + Pi [cytosol] + 14,15-EET [extracellular] | several | - | - | 9831619, 5555776, 23104810 Closed in the default model.
Transport of 14, 15-EET, Diffusion | 14,15-EET [extracellular] => 14,15-EET [cytosol] | several | - | - | 17494091, 17164132, 8593700
Transport of 12S-HHT, FATP | 12(S)-HHT [cytosol] + ATP [cytosol] + H2O [cytosol] => ADP [cytosol] + H+ [cytosol] + Pi [cytosol] + 12(S)-HHT [extracellular] | several | - | - | 24653705, 9831619, 5555776, 23104810
Transport of 12S-HHT by Diffusion | 12(S)-HHT [extracellular] => 12(S)-HHT [cytosol] | several | - | - | 17494091, 17164132, 8593700 Closed in the default model.
Transport of 15-Hydroxy- (8Z, 11Z, 13E)-Eicosatrienoate, Active Transport | 15(S)-HETrE [cytosol] + ATP [cytosol] + H2O [cytosol] => ADP [cytosol] + H+ [cytosol] + Pi [cytosol] + 15(S)-HETrE [extracellular] | several | - | - | 24653705, 9831619, 5555776, 23104810 Closed in the default model.
Transport of 15-Hydroxy- (8Z, 11Z, 13E)-Eicosatrienoate, Active | ATP [cytosol] + H2O [cytosol] + 15(S)-HETrE [extracellular] => 15(S)-HETrE [cytosol] + ADP [cytosol] + H+ [cytosol] + Pi [cytosol] | several | - | SLC27A5 or SLC27A6 or SLC27A1 or SLC27A2 or SLC27A3 or SLC27A4 | 16868315, 17901542, 16357361, 17495600
Transport of 15(S)-HEPE, Active Transport | 15(S)-HEPE [cytosol] + ATP [cytosol] + H2O [cytosol] => ADP [cytosol] + H+ [cytosol] + Pi [cytosol] + 15(S)-HEPE [extracellular] | several | - | - | 24653705, 9831619, 5555776, 23104810 Closed in the default model.
Transport of 15(S)-HEPE, Diffusion | 15(S)-HEPE [extracellular] => 15(S)-HEPE [cytosol] | several | - | - | 17494091, 17164132, 8593700
Transport of 14, 15-DIHETE, Active Transport | 14,15-DiHETE [cytosol] + ATP [cytosol] + H2O [cytosol] => ADP [cytosol] + H+ [cytosol] + Pi [cytosol] + 14,15-DiHETE [extracellular] | several | - | - | 24653705, 9831619, 5555776, 23104810
Transport of 14, 15-DIHETE, Diffusion | 14,15-DiHETE [extracellular] => 14,15-DiHETE [cytosol] | several | - | - | 17494091, 17164132, 8593700 Closed in the default model.
Malonate Transport, Antiport with Chloride | chloride [extracellular] + malonate [cytosol] => chloride [cytosol] + malonate [extracellular] | several | - | - | 3627105 Closed in the default model.
Secretion of P-Cresol Sulfate | P-Cresol Sulfate [cytosol] => P-Cresol Sulfate [extracellular] | several | - | - | 21343587
Uptake of P-Cresol Sulfate | P-Cresol Sulfate [extracellular] => P-Cresol Sulfate [cytosol] | several | - | - | 21343587 Closed in the default model.
3-Hydroxycinnamic Acid Uptake | 3-Hydroxycinnamic Acid [extracellular] => 3-Hydroxycinnamic Acid [cytosol] | several | - | - | 12904817 Closed in the default model.
3-Hydroxycinanmic Acid Secretion | 3-Hydroxycinnamic Acid [cytosol] => 3-Hydroxycinnamic Acid [extracellular] | several | - | - | 12904817 Closed in the default model.
3-Hydroxyphenylpropionic Acid Uptake | 3-Hydroxyphenylpropionic Acid (3-Hppa) [extracellular] => 3-Hydroxyphenylpropionic Acid (3-Hppa) [cytosol] | several | - | - | 12904817, 12663291 Closed in the default model.
3-Hydroxyphenylpropionic Acid Secretion | 3-Hydroxyphenylpropionic Acid (3-Hppa) [cytosol] => 3-Hydroxyphenylpropionic Acid (3-Hppa) [extracellular] | several | - | - | 12904817, 12663291 Closed in the default model.
Transport of L-Normetanephrine | normetanephrine [extracellular] <=> normetanephrine [cytosol] | several | - | - | 24870542
L-Normetanephrine Seceretion via Secretory Vesicle (ATP Driven) | 2 ATP [cytosol] + 2 H2O [cytosol] + 3 normetanephrine [cytosol] => 2 ADP [cytosol] + 2 H+ [cytosol] + 2 Pi [cytosol] + 3 normetanephrine [extracellular] | several | - | - | 21749716 Closed in the default model.
N-Acetylneuraminate Proton Symport | H+ [extracellular] + N-acetylneuraminate [extracellular] => H+ [cytosol] + N-acetylneuraminate [cytosol] | several | 3.1.4.12 | - | 21749716 Closed in the default model.
N-Acetylneuraminate Export | N-acetylneuraminate [cytosol] => N-acetylneuraminate [extracellular] | several | - | - | 25901891
Transport of 1-Phosphatidyl-1D-Myo-Inositol | PI pool [cytosol] => PI pool [extracellular] | several | - | - | 8145081 Closed in the default model.
Transport of 1-Phosphatidyl-1D-Myo-Inositol, Vescicular | PI pool [extracellular] => PI pool [cytosol] | several | 3.6.3.44, 3.6.3.1 | - | 10856719
Transport of 1-Palmitoylglycerophosphoinositol | 1-Palmitoylglycerophosphoinositol [cytosol] => 1-Palmitoylglycerophosphoinositol [extracellular] | several | - | - | 8145081 Closed in the default model.
Transport of 1-Palmitoylglycerophosphoinositol, Vescicular | 1-Palmitoylglycerophosphoinositol [extracellular] => 1-Palmitoylglycerophosphoinositol [cytosol] | several | - | - | 10856719 Closed in the default model.
Transport of 1-Arachidonoylglycerophosphoinositol | 1-Arachidonoylglycerophosphoinositol [cytosol] => 1-Arachidonoylglycerophosphoinositol [extracellular] | several | - | - | 8145081 Closed in the default model.
Transport of 1-Arachidonoylglycerophosphoinositol, Vescicular | 1-Arachidonoylglycerophosphoinositol [extracellular] => 1-Arachidonoylglycerophosphoinositol [cytosol] | several | - | - | 10856719 Closed in the default model.
Transport of 1-Stearoylglycerophosphoinositol | 1-Stearoylglycerophosphoinositol [cytosol] => 1-Stearoylglycerophosphoinositol [extracellular] | several | - | - | 8145081 Closed in the default model.
Transport of 1-Stearoylglycerophosphoinositol, Vescicular | 1-Stearoylglycerophosphoinositol [extracellular] => 1-Stearoylglycerophosphoinositol [cytosol] | several | - | - | 10856719 Closed in the default model.
Transport of 1-Docosahexenoylglycerophosphocholine (Delta 4, 7, 10, 13, 16, 19), Sn1-Lpc (22:6) | ATP [cytosol] + H2O [cytosol] + 1-Docosahexenoylglycerophosphocholine (Delta 4, 7, 10, 13, 16, 19), Sn1-Lpc (22:6) [cytosol] => ADP [cytosol] + H+ [cytosol] + Pi [cytosol] + 1-Docosahexenoylglycerophosphocholine (Delta 4, 7, 10, 13, 16, 19), Sn1-Lpc (22:6) [extracellular] | several | 3.6.3.44, 3.6.3.1 | ABCB4 or ATP8B1 or ATP8B2 or ABCA1 or ATP10A | 9070263, 11355874, 25947375 Closed in the default model.
Transport of 1-Docosahexenoylglycerophosphocholine (Delta 4, 7, 10, 13, 16, 19), Sn1-Lpc (22:6), Vescicular | 1-Docosahexenoylglycerophosphocholine (Delta 4, 7, 10, 13, 16, 19), Sn1-Lpc (22:6) [extracellular] => 1-Docosahexenoylglycerophosphocholine (Delta 4, 7, 10, 13, 16, 19), Sn1-Lpc (22:6) [cytosol] | several | 3.6.3.44, 3.6.3.1 | - | 10856719 Closed in the default model.
Transport of 2-Linoleoylglycerophosphocholine | ATP [cytosol] + H2O [cytosol] + 2-Linoleoylglycerophosphocholine [cytosol] => ADP [cytosol] + H+ [cytosol] + Pi [cytosol] + 2-Linoleoylglycerophosphocholine [extracellular] | several | 3.6.3.44, 3.6.3.1 | ABCB4 or ATP8B1 or ATP8B2 or ABCA1 or ATP10A | 9070263, 11355874, 25947375 Closed in the default model.
Transport of 2-Linoleoylglycerophosphocholine, Vescicular | 2-Linoleoylglycerophosphocholine [extracellular] => 2-Linoleoylglycerophosphocholine [cytosol] | several | - | - | 10856719 Closed in the default model.
Transport of 2-Oleoylglycerophosphocholine | ATP [cytosol] + H2O [cytosol] + 2-Oleoylglycerophosphocholine [cytosol] => ADP [cytosol] + H+ [cytosol] + Pi [cytosol] + 2-Oleoylglycerophosphocholine [extracellular] | several | 3.6.3.44, 3.6.3.1 | ABCB4 or ATP8B1 or ATP8B2 or ABCA1 or ATP10A | 9070263, 11355874, 25947375 Closed in the default model.
Transport of 2-Oleoylglycerophosphocholine, Vescicular | 2-Oleoylglycerophosphocholine [extracellular] => 2-Oleoylglycerophosphocholine [cytosol] | several | - | - | 10856719 Closed in the default model.
Transport of 2-Stearoylglycerophosphocholine | ATP [cytosol] + H2O [cytosol] + 2-Stearoylglycerophosphocholine [cytosol] => ADP [cytosol] + H+ [cytosol] + Pi [cytosol] + 2-Stearoylglycerophosphocholine [extracellular] | several | 3.6.3.44, 3.6.3.1 | ABCB4 or ATP8B1 or ATP8B2 or ABCA1 or ATP10A | 9070263, 11355874, 25947375 Closed in the default model.
Transport of 2-Stearoylglycerophosphocholine, Vescicular | 2-Stearoylglycerophosphocholine [extracellular] => 2-Stearoylglycerophosphocholine [cytosol] | several | - | - | 10856719 Closed in the default model.
Transport of 1-Arachidonoyl-Glycero-3-Phosphocholine | ATP [cytosol] + H2O [cytosol] + 1-Arachidonoyl-Glycero-3-Phosphocholine [cytosol] => ADP [cytosol] + H+ [cytosol] + Pi [cytosol] + 1-Arachidonoyl-Glycero-3-Phosphocholine [extracellular] | several | 3.6.3.44, 3.6.3.1 | ABCB4 or ATP8B1 or ATP8B2 or ABCA1 or ATP10A | 9070263, 11355874, 25947375 Closed in the default model.
Transport of 1-Arachidonoyl-Glycero-3-Phosphocholine, Vescicular | 1-Arachidonoyl-Glycero-3-Phosphocholine [extracellular] => 1-Arachidonoyl-Glycero-3-Phosphocholine [cytosol] | several | - | - | 10856719 Closed in the default model.
Transport of 1-Docosahexaenoylglycerophosphocholine | ATP [cytosol] + H2O [cytosol] + 1-Docosahexaenoylglycerophosphocholine [cytosol] => ADP [cytosol] + H+ [cytosol] + Pi [cytosol] + 1-Docosahexaenoylglycerophosphocholine [extracellular] | several | 3.6.3.44, 3.6.3.1 | ABCB4 or ATP8B1 or ATP8B2 or ABCA1 or ATP10A | 9070263, 11355874, 25947375 Closed in the default model.
Transport of 1-Docosahexaenoylglycerophosphocholine, Vescicular | 1-Docosahexaenoylglycerophosphocholine [extracellular] => 1-Docosahexaenoylglycerophosphocholine [cytosol] | several | - | - | 10856719 Closed in the default model.
Transport of 1-Eicosadienoylglycerophosphocholine (Delta 11, 14) | ATP [cytosol] + H2O [cytosol] + 1-Eicosadienoylglycerophosphocholine (Delta 11,14) [cytosol] => ADP [cytosol] + H+ [cytosol] + Pi [cytosol] + 1-Eicosadienoylglycerophosphocholine (Delta 11,14) [extracellular] | several | 3.6.3.44, 3.6.3.1 | ABCB4 or ATP8B1 or ATP8B2 or ABCA1 or ATP10A | 9070263, 11355874, 25947375 Closed in the default model.
Transport of 1-Eicosadienoylglycerophosphocholine (Delta 11, 14), Vescicular | 1-Eicosadienoylglycerophosphocholine (Delta 11,14) [extracellular] => 1-Eicosadienoylglycerophosphocholine (Delta 11,14) [cytosol] | several | - | - | 10856719 Closed in the default model.
Transport of 1-Eicosatrienoylglycerophosphocholine (Delta 11, 14, 17) | ATP [cytosol] + H2O [cytosol] + 1-Eicosatrienoylglycerophosphocholine (Delta 11, 14, 17) [cytosol] => ADP [cytosol] + H+ [cytosol] + Pi [cytosol] + 1-Eicosatrienoylglycerophosphocholine (Delta 11, 14, 17) [extracellular] | several | 3.6.3.44, 3.6.3.1 | ABCB4 or ATP8B1 or ATP8B2 or ABCA1 or ATP10A | 9070263, 11355874, 25947375 Closed in the default model.
Transport of 1-Eicosatrienoylglycerophosphocholine (Delta 11, 14, 17), Vescicular | 1-Eicosatrienoylglycerophosphocholine (Delta 11, 14, 17) [extracellular] => 1-Eicosatrienoylglycerophosphocholine (Delta 11, 14, 17) [cytosol] | several | - | - | 10856719 Closed in the default model.
Transport of 1-Heptadecanoylglycerophosphocholine | ATP [cytosol] + H2O [cytosol] + 1-Heptadecanoylglycerophosphocholine [cytosol] => ADP [cytosol] + H+ [cytosol] + Pi [cytosol] + 1-Heptadecanoylglycerophosphocholine [extracellular] | several | 3.6.3.44, 3.6.3.1 | ABCB4 or ATP8B1 or ATP8B2 or ABCA1 or ATP10A | 9070263, 11355874, 25947375 Closed in the default model.
Transport of 1-Heptadecanoylglycerophosphocholine, Vescicular | 1-Heptadecanoylglycerophosphocholine [extracellular] => 1-Heptadecanoylglycerophosphocholine [cytosol] | several | - | - | 10856719 Closed in the default model.
Transport of 1-Linoleoylglycerophosphocholine (Delta 9, 12) | ATP [cytosol] + H2O [cytosol] + 1-Linoleoylglycerophosphocholine (Delta 9,12) [cytosol] => ADP [cytosol] + H+ [cytosol] + Pi [cytosol] + 1-Linoleoylglycerophosphocholine (Delta 9,12) [extracellular] | several | 3.6.3.44, 3.6.3.1 | ABCB4 or ATP8B1 or ATP8B2 or ABCA1 or ATP10A | 9070263, 11355874, 25947375 Closed in the default model.
Transport of 1-Linoleoylglycerophosphocholine (Delta 9, 12), Vescicular | 1-Linoleoylglycerophosphocholine (Delta 9,12) [extracellular] => 1-Linoleoylglycerophosphocholine (Delta 9,12) [cytosol] | several | 3.6.3.44, 3.6.3.1 | - | 10856719 Closed in the default model.
Transport of 1-Myristoylglycerophosphocholine | ATP [cytosol] + H2O [cytosol] + 1-Myristoylglycerophosphocholine [cytosol] => ADP [cytosol] + H+ [cytosol] + Pi [cytosol] + 1-Myristoylglycerophosphocholine [extracellular] | several | 3.6.3.44, 3.6.3.1 | ABCB4 or ATP8B1 or ATP8B2 or ABCA1 or ATP10A | 9070263, 11355874, 25947375 Closed in the default model.
Transport of 1-Myristoylglycerophosphocholine, Vescicular | 1-Myristoylglycerophosphocholine [extracellular] => 1-Myristoylglycerophosphocholine [cytosol] | several | - | - | 10856719 Closed in the default model.
Transport of 1-Pentadecanoylglycerophosphocholine, Sn1-Lpc (15:0) | ATP [cytosol] + H2O [cytosol] + 1-Pentadecanoylglycerophosphocholine, Sn1-Lpc (15:0) [cytosol] => ADP [cytosol] + H+ [cytosol] + Pi [cytosol] + 1-Pentadecanoylglycerophosphocholine, Sn1-Lpc (15:0) [extracellular] | several | 3.6.3.44, 3.6.3.1 | ABCB4 or ATP8B1 or ATP8B2 or ABCA1 or ATP10A | 9070263, 11355874, 25947375 Closed in the default model.
Transport of 1-Pentadecanoylglycerophosphocholine, Sn1-Lpc (15:0), Vescicular | 1-Pentadecanoylglycerophosphocholine, Sn1-Lpc (15:0) [extracellular] => 1-Pentadecanoylglycerophosphocholine, Sn1-Lpc (15:0) [cytosol] | several | - | - | 10856719 Closed in the default model.
Transport of 1-Octadeca-Trienoylglycerophosphocholine, Sn1-Lpc (18:3, Delta 9, 12, 15) | ATP [cytosol] + H2O [cytosol] + 1-Octadeca-Trienoylglycerophosphocholine, Sn1-Lpc (18:3, Delta 9, 12, 15) [cytosol] => ADP [cytosol] + H+ [cytosol] + Pi [cytosol] + 1-Octadeca-Trienoylglycerophosphocholine, Sn1-Lpc (18:3, Delta 9, 12, 15) [extracellular] | several | 3.6.3.44, 3.6.3.1 | ABCB4 or ATP8B1 or ATP8B2 or ABCA1 or ATP10A | 9070263, 11355874, 25947375 Closed in the default model.
Transport of 1-Octadeca-Trienoylglycerophosphocholine, Sn1-Lpc (18:3, Delta 9, 12, 15), Vescicular | 1-Octadeca-Trienoylglycerophosphocholine, Sn1-Lpc (18:3, Delta 9, 12, 15) [extracellular] => 1-Octadeca-Trienoylglycerophosphocholine, Sn1-Lpc (18:3, Delta 9, 12, 15) [cytosol] | several | - | - | 10856719 Closed in the default model.
Transport of 1-Octadeca-Trienoylglycerophosphocholine, Sn1-Lpc (18:3, Delta 6, 9, 12) | ATP [cytosol] + H2O [cytosol] + 1-Octadeca-Trienoylglycerophosphocholine, Sn1-Lpc (18:3, Delta 6, 9, 12) [cytosol] => ADP [cytosol] + H+ [cytosol] + Pi [cytosol] + 1-Octadeca-Trienoylglycerophosphocholine, Sn1-Lpc (18:3, Delta 6, 9, 12) [extracellular] | several | 3.6.3.44, 3.6.3.1 | ABCB4 or ATP8B1 or ATP8B2 or ABCA1 or ATP10A | 9070263, 11355874, 25947375 Closed in the default model.
Transport of 1-Octadeca-Trienoylglycerophosphocholine, Sn1-Lpc (18:3, Delta 6, 9, 12), Vescicular | 1-Octadeca-Trienoylglycerophosphocholine, Sn1-Lpc (18:3, Delta 6, 9, 12) [extracellular] => 1-Octadeca-Trienoylglycerophosphocholine, Sn1-Lpc (18:3, Delta 6, 9, 12) [cytosol] | several | - | - | 10856719 Closed in the default model.
Transport of 1-NoNADecanoylglycerophosphocholine, Sn1-Lpc (19:0) | ATP [cytosol] + H2O [cytosol] + 1-Nonadecanoylglycerophosphocholine, Sn1-Lpc (19:0) [cytosol] => ADP [cytosol] + H+ [cytosol] + Pi [cytosol] + 1-Nonadecanoylglycerophosphocholine, Sn1-Lpc (19:0) [extracellular] | several | 3.6.3.44, 3.6.3.1 | ABCB4 or ATP8B1 or ATP8B2 or ABCA1 or ATP10A | 9070263, 11355874, 25947375 Closed in the default model.
Transport of 1-NoNADecanoylglycerophosphocholine, Sn1-Lpc (19:0), Vescicular | 1-Nonadecanoylglycerophosphocholine, Sn1-Lpc (19:0) [extracellular] => 1-Nonadecanoylglycerophosphocholine, Sn1-Lpc (19:0) [cytosol] | several | 3.6.3.44, 3.6.3.1 | - | 10856719 Closed in the default model.
Transport of 1-Eicosenoylglycerophosphocholine (Delta 11) , Sn1-Lpc (20:1) | ATP [cytosol] + H2O [cytosol] + 1-Eicosenoylglycerophosphocholine (Delta 11) ,Sn1-Lpc (20:1) [cytosol] => ADP [cytosol] + H+ [cytosol] + Pi [cytosol] + 1-Eicosenoylglycerophosphocholine (Delta 11) ,Sn1-Lpc (20:1) [extracellular] | several | 3.6.3.44, 3.6.3.1 | ABCB4 or ATP8B1 or ATP8B2 or ABCA1 or ATP10A | 9070263, 11355874, 25947375 Closed in the default model.
Transport of 1-Eicosenoylglycerophosphocholine (Delta 11) , Sn1-Lpc (20:1), Vescicular | 1-Eicosenoylglycerophosphocholine (Delta 11) ,Sn1-Lpc (20:1) [extracellular] => 1-Eicosenoylglycerophosphocholine (Delta 11) ,Sn1-Lpc (20:1) [cytosol] | several | 3.6.3.44, 3.6.3.1 | - | 10856719 Closed in the default model.
Transport of 1-Dihomo-Linolenoylglycerophosphocholine (20:3, Delta 8, 11, 14), Lysopc A C20:3 | ATP [cytosol] + H2O [cytosol] + 1-Dihomo-Linolenoylglycerophosphocholine (20:3, Delta 8, 11, 14), Lysopc A C20:3 [cytosol] => ADP [cytosol] + H+ [cytosol] + Pi [cytosol] + 1-Dihomo-Linolenoylglycerophosphocholine (20:3, Delta 8, 11, 14), Lysopc A C20:3 [extracellular] | several | 3.6.3.44, 3.6.3.1 | ABCB4 or ATP8B1 or ATP8B2 or ABCA1 or ATP10A | 9070263, 11355874, 25947375 Closed in the default model.
Transport of 1-Dihomo-Linolenoylglycerophosphocholine (20:3, Delta 8, 11, 14), Lysopc A C20:3, Vescicular | 1-Dihomo-Linolenoylglycerophosphocholine (20:3, Delta 8, 11, 14), Lysopc A C20:3 [extracellular] => 1-Dihomo-Linolenoylglycerophosphocholine (20:3, Delta 8, 11, 14), Lysopc A C20:3 [cytosol] | several | 3.6.3.44, 3.6.3.1 | - | 10856719 Closed in the default model.
Transport of 1-Eicosatetraenoylglycerophosphocholine (Delta 8, 11, 14, 17), Sn1-Lpc (20:4) | ATP [cytosol] + H2O [cytosol] + 1-Eicosatetraenoylglycerophosphocholine (Delta 8, 11, 14, 17), Sn1-Lpc (20:4) [cytosol] => ADP [cytosol] + H+ [cytosol] + Pi [cytosol] + 1-Eicosatetraenoylglycerophosphocholine (Delta 8, 11, 14, 17), Sn1-Lpc (20:4) [extracellular] | several | 3.6.3.44, 3.6.3.1 | ABCB4 or ATP8B1 or ATP8B2 or ABCA1 or ATP10A | 9070263, 11355874, 25947375 Closed in the default model.
Transport of 1-Eicosatetraenoylglycerophosphocholine (Delta 8, 11, 14, 17), Sn1-Lpc (20:4), Vescicular | 1-Eicosatetraenoylglycerophosphocholine (Delta 8, 11, 14, 17), Sn1-Lpc (20:4) [extracellular] => 1-Eicosatetraenoylglycerophosphocholine (Delta 8, 11, 14, 17), Sn1-Lpc (20:4) [cytosol] | several | 3.6.3.44, 3.6.3.1 | - | 10856719 Closed in the default model.
Transport of 1-Eicosapentenoylglycerophosphocholine (Delta 5, 8, 11, 14, 17), Sn1-Lpc (20:5) | ATP [cytosol] + H2O [cytosol] + 1-Eicosapentenoylglycerophosphocholine (Delta 5, 8, 11, 14, 17), Sn1-Lpc (20:5) [cytosol] => ADP [cytosol] + H+ [cytosol] + Pi [cytosol] + 1-Eicosapentenoylglycerophosphocholine (Delta 5, 8, 11, 14, 17), Sn1-Lpc (20:5) [extracellular] | several | 3.6.3.44, 3.6.3.1 | ABCB4 or ATP8B1 or ATP8B2 or ABCA1 or ATP10A | 9070263, 11355874, 25947375 Closed in the default model.
Transport of 1-Eicosapentenoylglycerophosphocholine (Delta 5, 8, 11, 14, 17), Sn1-Lpc (20:5), Vescicular | 1-Eicosapentenoylglycerophosphocholine (Delta 5, 8, 11, 14, 17), Sn1-Lpc (20:5) [extracellular] => 1-Eicosapentenoylglycerophosphocholine (Delta 5, 8, 11, 14, 17), Sn1-Lpc (20:5) [cytosol] | several | 3.6.3.44, 3.6.3.1 | - | 10856719 Closed in the default model.
Transport of 1-Docosatetraenoylglycerophosphocholine (Delta 7, 10, 13, 16), Sn1-Lpc (22:4) | ATP [cytosol] + H2O [cytosol] + 1-Docosatetraenoylglycerophosphocholine (Delta 7, 10, 13, 16), Sn1-Lpc (22:4) [cytosol] => ADP [cytosol] + H+ [cytosol] + Pi [cytosol] + 1-Docosatetraenoylglycerophosphocholine (Delta 7, 10, 13, 16), Sn1-Lpc (22:4) [extracellular] | several | 3.6.3.44, 3.6.3.1 | ABCB4 or ATP8B1 or ATP8B2 or ABCA1 or ATP10A | 9070263, 11355874, 25947375 Closed in the default model.
Transport of 1-Docosatetraenoylglycerophosphocholine (Delta 7, 10, 13, 16), Sn1-Lpc (22:4), Vescicular | 1-Docosatetraenoylglycerophosphocholine (Delta 7, 10, 13, 16), Sn1-Lpc (22:4) [extracellular] => 1-Docosatetraenoylglycerophosphocholine (Delta 7, 10, 13, 16), Sn1-Lpc (22:4) [cytosol] | several | 3.6.3.44, 3.6.3.1 | - | 10856719 Closed in the default model.
Transport of 1-Docosapentenoylglycerophosphocholine (Delta 7, 10, 13, 16, 19), Sn1-Lpc (22:5)-W3 | ATP [cytosol] + H2O [cytosol] + 1-Docosapentenoylglycerophosphocholine (Delta 7, 10, 13, 16, 19), Sn1-Lpc (22:5)-W3 [cytosol] => ADP [cytosol] + H+ [cytosol] + Pi [cytosol] + 1-Docosapentenoylglycerophosphocholine (Delta 7, 10, 13, 16, 19), Sn1-Lpc (22:5)-W3 [extracellular] | several | 3.6.3.44, 3.6.3.1 | ABCB4 or ATP8B1 or ATP8B2 or ABCA1 or ATP10A | 9070263, 11355874, 25947375 Closed in the default model.
Transport of 1-Docosapentenoylglycerophosphocholine (Delta 7, 10, 13, 16, 19), Sn1-Lpc (22:5)-W3, Vescicular | 1-Docosapentenoylglycerophosphocholine (Delta 7, 10, 13, 16, 19), Sn1-Lpc (22:5)-W3 [extracellular] => 1-Docosapentenoylglycerophosphocholine (Delta 7, 10, 13, 16, 19), Sn1-Lpc (22:5)-W3 [cytosol] | several | 3.6.3.44, 3.6.3.1 | - | 10856719 Closed in the default model.
Transport of 1-Docosapentenoylglycerophosphocholine (Delta 4, 7, 10, 13, 16), Sn1-Lpc (22:5)-W6 | ATP [cytosol] + H2O [cytosol] + 1-Docosapentenoylglycerophosphocholine (Delta 4, 7, 10, 13, 16), Sn1-Lpc (22:5)-W6 [cytosol] => ADP [cytosol] + H+ [cytosol] + Pi [cytosol] + 1-Docosapentenoylglycerophosphocholine (Delta 4, 7, 10, 13, 16), Sn1-Lpc (22:5)-W6 [extracellular] | several | 3.6.3.44, 3.6.3.1 | ABCB4 or ATP8B1 or ATP8B2 or ABCA1 or ATP10A | 9070263, 11355874, 25947375 Closed in the default model.
Transport of 1-Docosapentenoylglycerophosphocholine (Delta 4, 7, 10, 13, 16), Sn1-Lpc (22:5)-W6, Vescicular | 1-Docosapentenoylglycerophosphocholine (Delta 4, 7, 10, 13, 16), Sn1-Lpc (22:5)-W6 [extracellular] => 1-Docosapentenoylglycerophosphocholine (Delta 4, 7, 10, 13, 16), Sn1-Lpc (22:5)-W6 [cytosol] | several | 3.6.3.44, 3.6.3.1 | - | 10856719 Closed in the default model.
Transport of 1-Lignocericylglycerophosphocholine (24:0), Lysopc A C24 | ATP [cytosol] + H2O [cytosol] + 1-Lignocericylglycerophosphocholine (24:0), Lysopc A C24 [cytosol] => ADP [cytosol] + H+ [cytosol] + Pi [cytosol] + 1-Lignocericylglycerophosphocholine (24:0), Lysopc A C24 [extracellular] | several | 3.6.3.44, 3.6.3.1 | ABCB4 or ATP8B1 or ATP8B2 or ABCA1 or ATP10A | 9070263, 11355874, 25947375 Closed in the default model.
Transport of 1-Lignocericylglycerophosphocholine (24:0), Lysopc A C24, Vescicular | 1-Lignocericylglycerophosphocholine (24:0), Lysopc A C24 [extracellular] => 1-Lignocericylglycerophosphocholine (24:0), Lysopc A C24 [cytosol] | several | 3.6.3.44, 3.6.3.1 | - | 10856719 Closed in the default model.
Transport of 1-Oleoylglycerophosphocholine (Delta 9) | ATP [cytosol] + H2O [cytosol] + 1-Oleoylglycerophosphocholine (Delta 9) [cytosol] => ADP [cytosol] + H+ [cytosol] + Pi [cytosol] + 1-Oleoylglycerophosphocholine (Delta 9) [extracellular] | several | 3.6.3.44, 3.6.3.1 | ABCB4 or ATP8B1 or ATP8B2 or ABCA1 or ATP10A | 9070263, 11355874, 25947375 Closed in the default model.
Transport of 1-Oleoylglycerophosphocholine (Delta 9), Vescicular | 1-Oleoylglycerophosphocholine (Delta 9) [extracellular] => 1-Oleoylglycerophosphocholine (Delta 9) [cytosol] | several | 3.6.3.44, 3.6.3.1 | - | 10856719 Closed in the default model.
Transport of 1-Palmitoleoylglycerophosphocholine (Delta 9) | ATP [cytosol] + H2O [cytosol] + 1-Palmitoleoylglycerophosphocholine (Delta 9) [cytosol] => ADP [cytosol] + H+ [cytosol] + Pi [cytosol] + 1-Palmitoleoylglycerophosphocholine (Delta 9) [extracellular] | several | 3.6.3.44, 3.6.3.1 | ABCB4 or ATP8B1 or ATP8B2 or ABCA1 or ATP10A | 9070263, 11355874, 25947375 Closed in the default model.
Transport of 1-Palmitoleoylglycerophosphocholine (Delta 9), Vescicular | 1-Palmitoleoylglycerophosphocholine (Delta 9) [extracellular] => 1-Palmitoleoylglycerophosphocholine (Delta 9) [cytosol] | several | 3.6.3.44, 3.6.3.1 | - | 10856719 Closed in the default model.
Transport of 1-Stearoylglycerophosphocholine | ATP [cytosol] + H2O [cytosol] + 1-Stearoylglycerophosphocholine [cytosol] => ADP [cytosol] + H+ [cytosol] + Pi [cytosol] + 1-Stearoylglycerophosphocholine [extracellular] | several | 3.6.3.44, 3.6.3.1 | ABCB4 or ATP8B1 or ATP8B2 or ABCA1 or ATP10A | 9070263, 11355874, 25947375 Closed in the default model.
Transport of 1-Stearoylglycerophosphocholine, Vescicular | 1-Stearoylglycerophosphocholine [extracellular] => 1-Stearoylglycerophosphocholine [cytosol] | several | 3.6.3.44, 3.6.3.1 | - | 10856719 Closed in the default model.
Transport of 1-Didecanoylglycerophosphoethanolamine (C12:0 Pe) | ATP [cytosol] + H2O [cytosol] + 1-Didecanoylglycerophosphoethanolamine (C12:0 Pe) [cytosol] => ADP [cytosol] + H+ [cytosol] + Pi [cytosol] + 1-Didecanoylglycerophosphoethanolamine (C12:0 Pe) [extracellular] | several | 3.6.3.1 | ATP11A or ATP11C | 25947375
Transport of 1-Didecanoylglycerophosphoethanolamine (C12:0 Pe), Vescicular | 1-Didecanoylglycerophosphoethanolamine (C12:0 Pe) [extracellular] => 1-Didecanoylglycerophosphoethanolamine (C12:0 Pe) [cytosol] | several | 3.6.3.44, 3.6.3.1 | - | 10856719
Transport of 1-Tridecanoylglycerophosphoethanolamine (C13:0 Pe) | ATP [cytosol] + H2O [cytosol] + 1-Tridecanoylglycerophosphoethanolamine (C13:0 Pe) [cytosol] => ADP [cytosol] + H+ [cytosol] + Pi [cytosol] + 1-Tridecanoylglycerophosphoethanolamine (C13:0 Pe) [extracellular] | several | 3.6.3.1 | ATP11A or ATP11C | 25947375
Transport of 1-Tridecanoylglycerophosphoethanolamine (C13:0 Pe), Vescicular | 1-Tridecanoylglycerophosphoethanolamine (C13:0 Pe) [extracellular] => 1-Tridecanoylglycerophosphoethanolamine (C13:0 Pe) [cytosol] | several | 3.6.3.44, 3.6.3.1 | - | 10856719
Transport of 1-Myristoylglycerophosphoethanolamine (C14:0 Pe) | ATP [cytosol] + H2O [cytosol] + 1-Myristoylglycerophosphoethanolamine (C14:0 Pe) [cytosol] => ADP [cytosol] + H+ [cytosol] + Pi [cytosol] + 1-Myristoylglycerophosphoethanolamine (C14:0 Pe) [extracellular] | several | 3.6.3.1 | ATP11A or ATP11C | 25947375
Transport of 1-Myristoylglycerophosphoethanolamine (C14:0 Pe), Vescicular | 1-Myristoylglycerophosphoethanolamine (C14:0 Pe) [extracellular] => 1-Myristoylglycerophosphoethanolamine (C14:0 Pe) [cytosol] | several | 3.6.3.44, 3.6.3.1 | - | 10856719
Transport of 1-Pentadecanoylglycerophosphoethanolamine (C15:0 Pe) | ATP [cytosol] + H2O [cytosol] + 1-Pentadecanoylglycerophosphoethanolamine (C15:0 Pe) [cytosol] => ADP [cytosol] + H+ [cytosol] + Pi [cytosol] + 1-Pentadecanoylglycerophosphoethanolamine (C15:0 Pe) [extracellular] | several | 3.6.3.1 | ATP11A or ATP11C | 25947375
Transport of 1-Pentadecanoylglycerophosphoethanolamine (C15:0 Pe), Vescicular | 1-Pentadecanoylglycerophosphoethanolamine (C15:0 Pe) [extracellular] => 1-Pentadecanoylglycerophosphoethanolamine (C15:0 Pe) [cytosol] | several | 3.6.3.44, 3.6.3.1 | - | 10856719
Transport of 1-Hexadecenoylglycerophosphoethanolamine (C16:1 Pe, Delta 9) | ATP [cytosol] + H2O [cytosol] + 1-Hexadecenoylglycerophosphoethanolamine (C16:1 Pe, Delta 9) [cytosol] => ADP [cytosol] + H+ [cytosol] + Pi [cytosol] + 1-Hexadecenoylglycerophosphoethanolamine (C16:1 Pe, Delta 9) [extracellular] | several | 3.6.3.1 | ATP11A or ATP11C | 25947375
Transport of 1-Hexadecenoylglycerophosphoethanolamine (C16:1 Pe, Delta 9), Vescicular | 1-Hexadecenoylglycerophosphoethanolamine (C16:1 Pe, Delta 9) [extracellular] => 1-Hexadecenoylglycerophosphoethanolamine (C16:1 Pe, Delta 9) [cytosol] | several | 3.6.3.44, 3.6.3.1 | - | 10856719
Transport of 1-Heptadecanoylglycerophosphoethanolamine (C17:0 Pe) | ATP [cytosol] + H2O [cytosol] + 1-Heptadecanoylglycerophosphoethanolamine (C17:0 Pe) [cytosol] => ADP [cytosol] + H+ [cytosol] + Pi [cytosol] + 1-Heptadecanoylglycerophosphoethanolamine (C17:0 Pe) [extracellular] | several | 3.6.3.1 | ATP11A or ATP11C | 25947375
Transport of 1-Heptadecanoylglycerophosphoethanolamine (C17:0 Pe), Vescicular | 1-Heptadecanoylglycerophosphoethanolamine (C17:0 Pe) [extracellular] => 1-Heptadecanoylglycerophosphoethanolamine (C17:0 Pe) [cytosol] | several | 3.6.3.44, 3.6.3.1 | - | 10856719
1-Eicosatrienoylglycerophosphoethanolamine (Delta 11, 14, 17), Lpe (20:3) | ATP [cytosol] + H2O [cytosol] + 1-Eicosatrienoylglycerophosphoethanolamine (Delta 11, 14, 17), Lpe (20:3) [cytosol] => ADP [cytosol] + H+ [cytosol] + Pi [cytosol] + 1-Eicosatrienoylglycerophosphoethanolamine (Delta 11, 14, 17), Lpe (20:3) [extracellular] | several | 3.6.3.1 | ATP11A or ATP11C | 25947375
1-Eicosatrienoylglycerophosphoethanolamine (Delta 11, 14, 17), Lpe (20:3), Vescicular | 1-Eicosatrienoylglycerophosphoethanolamine (Delta 11, 14, 17), Lpe (20:3) [extracellular] => 1-Eicosatrienoylglycerophosphoethanolamine (Delta 11, 14, 17), Lpe (20:3) [cytosol] | several | 3.6.3.44, 3.6.3.1 | - | 10856719
Transport of 1-Docosahexenoylglyceroethanolamine (Delta 4, 7, 10, 13, 16, 19), Lpe (22:6) | ATP [cytosol] + H2O [cytosol] + 1-Docosahexenoylglyceroethanolamine (Delta 4, 7, 10, 13, 16, 19), Lpe (22:6) [cytosol] => ADP [cytosol] + H+ [cytosol] + Pi [cytosol] + 1-Docosahexenoylglyceroethanolamine (Delta 4, 7, 10, 13, 16, 19), Lpe (22:6) [extracellular] | several | 3.6.3.1 | ATP11A or ATP11C | 25947375
Transport of 1-Docosahexenoylglyceroethanolamine (Delta 4, 7, 10, 13, 16, 19), Lpe (22:6), Vescicular | 1-Docosahexenoylglyceroethanolamine (Delta 4, 7, 10, 13, 16, 19), Lpe (22:6) [extracellular] => 1-Docosahexenoylglyceroethanolamine (Delta 4, 7, 10, 13, 16, 19), Lpe (22:6) [cytosol] | several | 3.6.3.44, 3.6.3.1 | - | 10856719
Transport of 2-Linoleoylglycerophosphoethanolamine | ATP [cytosol] + H2O [cytosol] + 2-Linoleoylglycerophosphoethanolamine [cytosol] => ADP [cytosol] + H+ [cytosol] + Pi [cytosol] + 2-Linoleoylglycerophosphoethanolamine [extracellular] | several | 3.6.3.1 | ATP11A or ATP11C | 25947375
Transport of 2-Linoleoylglycerophosphoethanolamine, Vescicular | 2-Linoleoylglycerophosphoethanolamine [extracellular] => 2-Linoleoylglycerophosphoethanolamine [cytosol] | several | 3.6.3.44, 3.6.3.1 | - | 10856719
Transport of 1-Arachidonoyl-Sn-Glycero-3-Phosphoethanolamine | ATP [cytosol] + H2O [cytosol] + 1-Arachidonoyl-Sn-Glycero-3-Phosphoethanolamine [cytosol] => ADP [cytosol] + H+ [cytosol] + Pi [cytosol] + 1-Arachidonoyl-Sn-Glycero-3-Phosphoethanolamine [extracellular] | several | 3.6.3.1 | ATP11A or ATP11C | 25947375
Transport of 1-Arachidonoyl-Sn-Glycero-3-Phosphoethanolamine, Vescicular | 1-Arachidonoyl-Sn-Glycero-3-Phosphoethanolamine [extracellular] => 1-Arachidonoyl-Sn-Glycero-3-Phosphoethanolamine [cytosol] | several | 3.6.3.44, 3.6.3.1 | - | 10856719
Transport of 1-Dihomo-Linolenoylglycerophosphoethanolamine (20:3, Delta 8, 11, 14) | ATP [cytosol] + H2O [cytosol] + 1-Dihomo-Linolenoylglycerophosphoethanolamine (20:3, Delta 8, 11, 14) [cytosol] => ADP [cytosol] + H+ [cytosol] + Pi [cytosol] + 1-Dihomo-Linolenoylglycerophosphoethanolamine (20:3, Delta 8, 11, 14) [extracellular] | several | 3.6.3.1 | ATP11A or ATP11C | 25947375
Transport of 1-Dihomo-Linolenoylglycerophosphoethanolamine (20:3, Delta 8, 11, 14), Vescicular | 1-Dihomo-Linolenoylglycerophosphoethanolamine (20:3, Delta 8, 11, 14) [extracellular] => 1-Dihomo-Linolenoylglycerophosphoethanolamine (20:3, Delta 8, 11, 14) [cytosol] | several | 3.6.3.44, 3.6.3.1 | - | 10856719
Transport of 1-Linoleoylglycerophosphoethanolamine (Delta 9, 12) | ATP [cytosol] + H2O [cytosol] + 1-Linoleoylglycerophosphoethanolamine (Delta 9,12) [cytosol] => ADP [cytosol] + H+ [cytosol] + Pi [cytosol] + 1-Linoleoylglycerophosphoethanolamine (Delta 9,12) [extracellular] | several | 3.6.3.1 | ATP11A or ATP11C | 25947375
Transport of 1-Linoleoylglycerophosphoethanolamine (Delta 9, 12), Vescicular | 1-Linoleoylglycerophosphoethanolamine (Delta 9,12) [extracellular] => 1-Linoleoylglycerophosphoethanolamine (Delta 9,12) [cytosol] | several | 3.6.3.44, 3.6.3.1 | - | 10856719
Transport of 1-Palmitoylglycerophosphoethanolamine | ATP [cytosol] + H2O [cytosol] + 1-Palmitoylglycerophosphoethanolamine [cytosol] => ADP [cytosol] + H+ [cytosol] + Pi [cytosol] + 1-Palmitoylglycerophosphoethanolamine [extracellular] | several | 3.6.3.1 | ATP11A or ATP11C | 25947375
Transport of 1-Palmitoylglycerophosphoethanolamine, Vescicular | 1-Palmitoylglycerophosphoethanolamine [extracellular] => 1-Palmitoylglycerophosphoethanolamine [cytosol] | several | 3.6.3.1 | - | 10856719
Transport of 1-Oleoylglycerophosphoethanolamine (Delta 9) | ATP [cytosol] + H2O [cytosol] + 1-Oleoylglycerophosphoethanolamine (Delta 9) [cytosol] => ADP [cytosol] + H+ [cytosol] + Pi [cytosol] + 1-Oleoylglycerophosphoethanolamine (Delta 9) [extracellular] | several | 3.6.3.1 | ATP11A or ATP11C | 25947375
Transport of 1-Oleoylglycerophosphoethanolamine (Delta 9), Vescicular | 1-Oleoylglycerophosphoethanolamine (Delta 9) [extracellular] => 1-Oleoylglycerophosphoethanolamine (Delta 9) [cytosol] | several | 3.6.3.1 | - | 10856719
Transport of 1-Palmitoylglycerophosphocholine | ATP [cytosol] + H2O [cytosol] + 1-Palmitoylglycerophosphocholine [cytosol] => ADP [cytosol] + H+ [cytosol] + Pi [cytosol] + 1-Palmitoylglycerophosphocholine [extracellular] | several | 3.6.3.44, 3.6.3.1 | ABCB4 or ATP8B1 or ATP8B2 or ABCA1 or ATP10A | 9070263, 11355874, 25947375 Closed in the default model.
Transport of 1-Palmitoylglycerophosphocholine, Vescicular | 1-Palmitoylglycerophosphocholine [extracellular] => 1-Palmitoylglycerophosphocholine [cytosol] | several | 3.6.3.44, 3.6.3.1 | - | 10856719 Closed in the default model.
Transport of 1-Stearoylglycerophosphoethanolamine | ATP [cytosol] + H2O [cytosol] + 1-Stearoylglycerophosphoethanolamine [cytosol] => ADP [cytosol] + H+ [cytosol] + Pi [cytosol] + 1-Stearoylglycerophosphoethanolamine [extracellular] | several | 3.6.3.1 | ATP11A or ATP11C | 25947375
Transport of 1-Stearoylglycerophosphoethanolamine, Vescicular | 1-Stearoylglycerophosphoethanolamine [extracellular] => 1-Stearoylglycerophosphoethanolamine [cytosol] | several | 3.6.3.1 | - | 10856719
Transport of Sphingomyelin (D18:0/24:1) | Sm (D18:0/24:1), Sphingomyelin [cytosol] => Sm (D18:0/24:1), Sphingomyelin [extracellular] | several | - | - | - Closed in the default model.
Transport of Sphingomyelin (D18:0/24:1) Vescicular Transport | Sm (D18:0/24:1), Sphingomyelin [extracellular] => Sm (D18:0/24:1), Sphingomyelin [cytosol] | several | 3.6.3.1 | - | 11581500, 10856719 Closed in the default model.
Transport of Sphingomyelin (D18:0/24:1), Active Transport | ATP [cytosol] + H2O [cytosol] + Sm (D18:0/24:1), Sphingomyelin [cytosol] => ADP [cytosol] + H+ [cytosol] + Pi [cytosol] + Sm (D18:0/24:1), Sphingomyelin [extracellular] | several | 3.6.3.44 | ABCB1 or ABCC1 | - Closed in the default model.
Transport of Sphingomyelin (D18:1/14:0) | Sm (D18:1/14:0), Sphingomyelin [cytosol] => Sm (D18:1/14:0), Sphingomyelin [extracellular] | several | - | - | - Closed in the default model.
Transport of Sphingomyelin (D18:1/14:0), Vescicular Transport | Sm (D18:1/14:0), Sphingomyelin [extracellular] => Sm (D18:1/14:0), Sphingomyelin [cytosol] | several | 3.6.3.1 | - | 11581500, 10856719 Closed in the default model.
Transport of Sphingomyelin (D18:1/14:0), Active Transport | ATP [cytosol] + H2O [cytosol] + Sm (D18:1/14:0), Sphingomyelin [cytosol] => ADP [cytosol] + H+ [cytosol] + Pi [cytosol] + Sm (D18:1/14:0), Sphingomyelin [extracellular] | several | 3.6.3.44 | ABCB1 or ABCC1 | - Closed in the default model.
Transport of Sphingomyelin (D18:1/15:0) | Sm (D18:1/15:0), Sphingomyelin [cytosol] => Sm (D18:1/15:0), Sphingomyelin [extracellular] | several | - | - | - Closed in the default model.

Subsystem: Transport reactions